filtered-Reactions.tbl (DriesClose/Validation-PaRMMoSaHN): 4-amino-2-methyl-5-diphosphomethylpyrimidine biosynthesis
Organism: an organism or community that the file does not name
3 reactions and 2 genes.

reaction | equation | compartment | EC | gene rule | PMID
rxn08131_c0: 4-amino-2-methyl-5-phosphomethylpyrimidine synthetase | H2O + NAD + AIR => 4 H+ + NADH + 2 Formate + 4-Amino-5-phosphomethyl-2-methylpyrimidine | cytosol | 4.1.99.17 | BPNJPA_10330 | -
rxn03108_c0: ATP:4-amino-2-methyl-5-phosphomethylpyrimidine phosphotransferase | H+ + ATP + 4-Amino-5-phosphomethyl-2-methylpyrimidine <=> ADP + 4-Amino-2-methyl-5-diphosphomethylpyrimidine | cytosol | 2.7.4.7 | BPNJPA_04155 | -
rxn20643_c0: thiC (gene name) | S-Adenosyl-L-methionine + AIR => 2 H+ + Formate + L-Methionine + 4-Amino-5-phosphomethyl-2-methylpyrimidine + 5'-Deoxyadenosine + CO | cytosol | 4.1.99.17 | BPNJPA_10330 | -

Genes: BPNJPA_04155, BPNJPA_10330